Acinetobacter_sp._ADP1_SEED_model (yw595/SEED): Pentose phosphate pathway
Organism: Acinetobacter baylyi ADP1
4 reactions and 3 genes.

1. Sedoheptulose-7-phosphate:D-glyceraldehyde-3-phosphate (rxn01200), EC 2.2.1.1
   Glyceraldehyde3-phosphate + Sedoheptulose7-phosphate ⇌ ribose-5-phosphate + D-Xylulose5-phosphate  (cytosol)
   Genes: peg.1940

2. D-Fructose 6-phosphate:D-glyceraldehyde-3-phosphate glycolaldehyde (rxn00785), EC 2.2.1.1
   D-fructose-6-phosphate + Glyceraldehyde3-phosphate ⇌ D-Xylulose5-phosphate + D-Erythrose4-phosphate  (cytosol)
   Genes: peg.1940

3. D-Ribulose-5-phosphate 3-epimerase (rxn01116), EC 5.1.3.1
   D-Ribulose5-phosphate ⇌ D-Xylulose5-phosphate  (cytosol)
   Genes: peg.378

4. Sedoheptulose-7-phosphate:D-glyceraldehyde-3-phosphate (rxn01333), EC 2.2.1.2
   Glyceraldehyde3-phosphate + Sedoheptulose7-phosphate ⇌ D-fructose-6-phosphate + D-Erythrose4-phosphate  (cytosol)
   Genes: peg.1889

Genes: peg.1940, peg.1889, peg.378